Alanine and aspartate metabolism in Streptococcus agalactiae GB00975
Subsystem of AGORA2 Streptococcus agalactiae GB00975, a genome-scale metabolic model of Streptococcus agalactiae GB00975, version 2.01. It holds 8 reactions and 8 genes.

1. Alanine Racemase, EC 5.1.1.1
   L-alanine <=> D-alanine  (cytosol)
   Genes: 1154965.3.457.peg

2. D-alanine--D-alanine ligase (EC 6.3.2.4)
   2 D-alanine + ATP => ADP + D-Alanyl-D-alanine + H+ + phosphate  (cytosol)

3. N-Acetyl-L-Aspartate Amidohydrolase, EC 3.5.1.15
   N-acetyl-L-aspartate(2-) + H2O => Acetate + L-aspartate  (cytosol)
   Genes: SAG0374_RS119600

4. argininosuccinate synthase, reversible, EC 6.3.4.5
   L-aspartate + ATP + L-citrulline <=> AMP + N(omega)-(L-Arginino)succinate + H+ + Diphosphate  (cytosol)
   Genes: 1154965.3.1392_23.peg

5. Argininosuccinate Lyase, EC 4.3.2.1
   N(omega)-(L-Arginino)succinate <=> L-arginine + Fumarate  (cytosol)
   Genes: 1154965.3.1240_25.peg or 1154965.3.1393_26.peg

6. asparagine synthetase, EC 6.3.1.1
   L-aspartate + ATP + Ammonium => AMP + L-asparagine + H+ + Diphosphate  (cytosol)
   Genes: 1154965.3.1761.peg

7. L-Asparagine Amidohydrolase / Cyanoamino Acid Metabolism / Nitrogen Metabolism Ec:3.5.1.1 Ec:3.5.1.38
   L-asparagine + H2O => L-aspartate + Ammonium  (cytosol)
   Genes: 1154965.3.462_15.peg

8. Aspartate Transaminase, EC 2.6.1.1
   2-Oxoglutarate + L-aspartate <=> L-glutamate + Oxaloacetate  (cytosol)
   Genes: 1154965.3.1532.peg